A KEGG organism pathway
Organism: Charadrius vociferus (killdeer) (Eukaryotes > Animals > Birds > other Neoaves) (part 12 of 13)
Genes are placed on KEGG's reference pathway by orthology. The organism may not use every step.

Further reactions:
CMP-N-trimethyl-2-aminoethylphosphonate <=> Diacylglyceryl-N-trimethyl-2-aminoethylphosphonate. CMP-N-trimethyl-2-aminoethylphosphonate + 1,2-Diacyl-sn-glycerol <=> CMP + Diacylglyceryl-N-trimethyl-2-aminoethylphosphonate (R04922, EC 2.7.8.2). Catalysed by diacylglycerol cholinephosphotransferase: CHPT1; choline/ethanolamine phosphotransferase: CEPT1.
beta-D-Fructose 2,6-bisphosphate <=> beta-D-Fructose 6-phosphate. beta-D-Fructose 2,6-bisphosphate + H2O <=> beta-D-Fructose 6-phosphate + Orthophosphate (R02731, EC 3.1.3.46). Catalysed by 6-phosphofructo-2-kinase / fructose-2,6-biphosphatase 3: PFKFB3 (104284609); fructose-2,6-bisphosphatase: TIGAR (104294624).
beta-D-Fructose 6-phosphate <=> alpha-D-Glucose 6-phosphate. alpha-D-Glucose 6-phosphate <=> beta-D-Fructose 6-phosphate (R02740, EC 5.3.1.9). Catalysed by glucose-6-phosphate isomerase: GPI.
2-Deoxy-D-ribose 1-phosphate <=> 2-Deoxy-D-ribose 5-phosphate (R02749, EC 5.4.2.7). Catalysed by phosphoglucomutase / phosphopentomutase: PGM2.
2-Deoxy-D-ribose 5-phosphate <=> D-Glyceraldehyde 3-phosphate. 2-Deoxy-D-ribose 5-phosphate <=> D-Glyceraldehyde 3-phosphate + Acetaldehyde (R01066, EC 4.1.2.4). Catalysed by deoxyribose-phosphate aldolase: DERA (104281716).
2-Deoxy-D-ribose 5-phosphate <=> Deoxyribose. 2-Deoxy-D-ribose 5-phosphate + ADP <=> Deoxyribose + ATP (R02750, EC 2.7.1.15). Catalysed by ribokinase: RBKS.
3-Oxoacyl-[acyl-carrier protein] <=> (3R)-3-Hydroxyacyl-[acyl-carrier protein]. (3R)-3-Hydroxyacyl-[acyl-carrier protein] + NADP+ <=> 3-Oxoacyl-[acyl-carrier protein] + NADPH + H+ (R02767, EC 1.1.1.-). Catalysed by carbonyl reductase 4 / 3-oxoacyl-[acyl-carrier protein] reductase beta subunit: CBR4.
P1,P4-Bis(5'-xanthosyl) tetraphosphate <=> XTP. P1,P4-Bis(5'-xanthosyl) tetraphosphate + H2O <=> XTP + Xanthosine 5'-phosphate (R02805, EC 3.6.1.17). Catalysed by bis(5'-nucleosidyl)-tetraphosphatase: NUDT2.
XTP <=> Xanthosine 5'-phosphate. XTP + H2O <=> Xanthosine 5'-phosphate + Diphosphate (R02720, EC 3.6.1.66). Catalysed by XTP/dITP diphosphohydrolase: ITPA.
5-Hydroxyindoleacetaldehyde <=> Serotonin. Serotonin + H2O + Oxygen <=> 5-Hydroxyindoleacetaldehyde + Ammonia + Hydrogen peroxide (R02908, EC 1.4.3.4). Catalysed by monoamine oxidase: 104293757, 104293764.
Pantetheine <=> Pantetheine 4'-phosphate. ATP + Pantetheine <=> ADP + Pantetheine 4'-phosphate (R02971, EC 2.7.1.33). Catalysed by type II pantothenate kinase: PANK2, PANK1, PANK3.
Pantetheine <=> Pantothenate. Pantetheine + H2O <=> Pantothenate + Cysteamine (R02973, EC 3.5.1.92). Catalysed by pantetheine hydrolase: 104282097, 104282098, 104282124.
Leukotriene B4 <=> Leukotriene A4. Leukotriene A4 + H2O <=> Leukotriene B4 (R03057, EC 3.3.2.6). Catalysed by leukotriene-A4 hydrolase: LTA4H (104284316).
Leukotriene A4 <=> 5(S)-HPETE. 5(S)-HPETE <=> Leukotriene A4 + H2O (R03058, EC 1.13.11.34). Catalysed by arachidonate 5-lipoxygenase: ALOX5 (104289812).
5(S)-HPETE <=> Arachidonate. Arachidonate + Oxygen <=> 5(S)-HPETE (R01595, EC 1.13.11.34). Catalysed by arachidonate 5-lipoxygenase: ALOX5.
5(S)-HPETE <=> 5(S)-HETE. 2 Glutathione + 5(S)-HPETE <=> Glutathione disulfide + 5(S)-HETE + H2O (R07034, EC 1.11.1.12). Catalysed by phospholipid-hydroperoxide glutathione peroxidase: GPX4.
Leukotriene C4 <=> Leukotriene A4. Leukotriene A4 + Glutathione <=> Leukotriene C4 (R03059, EC 4.4.1.20). Catalysed by leukotriene-C4 synthase: 104293106, LTC4S (104293108).
3-Mercaptolactate <=> Mercaptopyruvate. 3-Mercaptolactate + NAD+ <=> Mercaptopyruvate + NADH + H+ (R03104, EC 1.1.1.27). Catalysed by L-lactate dehydrogenase: LDHB, 104292600.
N-Formyl-L-aspartate <=> L-Aspartate. N-Formyl-L-aspartate + H2O <=> Formate + L-Aspartate (R00526, EC 3.5.1.15). Catalysed by aspartoacylase: ASPA.
4-Trimethylammoniobutanal <=> 4-Trimethylammoniobutanoate. 4-Trimethylammoniobutanal + NAD+ + H2O <=> 4-Trimethylammoniobutanoate + NADH + H+ (R03283, EC 1.2.1.3, 1.2.1.47). Catalysed by aldehyde dehydrogenase (NAD+): ALDH2, 104284374, 104284405; aldehyde dehydrogenase family 9 member A1: ALDH9A1; aldehyde dehydrogenase family 7 member A1: ALDH7A1.
4-Trimethylammoniobutanoate <=> Carnitine. 4-Trimethylammoniobutanoate + 2-Oxoglutarate + Oxygen <=> Carnitine + Succinate + CO2 (R02397, EC 1.14.11.1). Catalysed by gamma-butyrobetaine dioxygenase: BBOX1 (104293196).
Pseudouridine <=> Pseudouridine 5'-phosphate. ATP + Pseudouridine <=> ADP + Pseudouridine 5'-phosphate (R03315, EC 2.7.1.83). Catalysed by pseudouridylate synthase / pseudouridine kinase: 104288576.
D-myo-Inositol 1,3-bisphosphate <=> Inositol 1-phosphate. D-myo-Inositol 1,3-bisphosphate + H2O <=> Inositol 1-phosphate + Orthophosphate (R03330, EC 3.1.3.64). Catalysed by myotubularin: MTM1.
Protein lysine <=> Procollagen 5-hydroxy-L-lysine. Protein lysine + 2-Oxoglutarate + Oxygen <=> Procollagen 5-hydroxy-L-lysine + Succinate + CO2 (R03376, EC 1.14.11.4). Catalysed by procollagen-lysine,2-oxoglutarate 5-dioxygenase 1: PLOD1 (104290523); procollagen-lysine,2-oxoglutarate 5-dioxygenase 2: PLOD2 (104291204).
Procollagen 5-hydroxy-L-lysine <=> 5-(D-Galactosyloxy)-L-lysine-procollagen. UDP-alpha-D-galactose + Procollagen 5-hydroxy-L-lysine <=> UDP + 5-(D-Galactosyloxy)-L-lysine-procollagen (R03380, EC 2.4.1.50). Catalysed by collagen beta-1,O-galactosyltransferase: COLGALT2 (104285826).
L-Hydroxylysine <=> 5-Phosphooxy-L-lysine. GTP + L-Hydroxylysine <=> GDP + 5-Phosphooxy-L-lysine (R03378, EC 2.7.1.81). Catalysed by hydroxylysine kinase: HYKK (104287945).
5-Phosphooxy-L-lysine <=> L-2-Aminoadipate 6-semialdehyde. 5-Phosphooxy-L-lysine + H2O <=> L-2-Aminoadipate 6-semialdehyde + Ammonia + Orthophosphate (R10270, EC 4.2.3.134). Catalysed by 5-phosphonooxy-L-lysine phospho-lyase: PHYKPL (104291870).
1-(1-Alkenyl)-sn-glycero-3-phosphoethanolamine <=> sn-Glycero-3-phosphoethanolamine. 1-(1-Alkenyl)-sn-glycero-3-phosphoethanolamine + H2O <=> Aldehyde + sn-Glycero-3-phosphoethanolamine (R03415, EC 3.3.2.2). Catalysed by alkenylglycerophosphocholine hydrolase: TMEM86A (104292632).
N6,N6,N6-Trimethyl-L-lysine <=> (3S)-3-Hydroxy-N6,N6,N6-trimethyl-L-lysine. N6,N6,N6-Trimethyl-L-lysine + 2-Oxoglutarate + Oxygen <=> (3S)-3-Hydroxy-N6,N6,N6-trimethyl-L-lysine + Succinate + CO2 (R03451, EC 1.14.11.8). Catalysed by trimethyllysine dioxygenase: TMLHE (104282698).
1D-myo-Inositol 3,4,5,6-tetrakisphosphate <=> 1D-myo-Inositol 1,3,4,5,6-pentakisphosphate. ATP + 1D-myo-Inositol 3,4,5,6-tetrakisphosphate <=> ADP + 1D-myo-Inositol 1,3,4,5,6-pentakisphosphate (R03479, EC 2.7.1.134). Catalysed by inositol-1,3,4-trisphosphate 5/6-kinase / inositol-tetrakisphosphate 1-kinase: ITPK1.
Phylloquinone <=> Vitamin K1 epoxide. Phylloquinone + Oxidized dithiothreitol + H2O <=> Vitamin K1 epoxide + Dithiothreitol (R03511, EC 1.17.4.4). Catalysed by vitamin-K-epoxide reductase (warfarin-sensitive): VKORC1L1 (104286546).
2-Hydroxyglutarate <=> 2-Oxoglutarate. 2-Hydroxyglutarate + FAD <=> 2-Oxoglutarate + FADH2 (R03534, EC 1.1.99.2). Catalysed by 2-hydroxyglutarate dehydrogenase: L2HGDH (104294338).
L-Selenocysteine <=> L-Alanine + Hydrogen selenide. L-Selenocysteine + Reduced acceptor <=> Hydrogen selenide + L-Alanine + Acceptor (R03599, EC 4.4.1.16). Catalysed by selenocysteine lyase: SCLY (104288549).
Hydrogen selenide <=> Selenophosphoric acid. ATP + Hydrogen selenide + H2O <=> AMP + Selenophosphoric acid + Orthophosphate (R03595, EC 2.7.9.3). Catalysed by selenide, water dikinase: SEPHS1 (104284591).
Selenophosphoric acid <=> L-Selenocysteinyl-tRNA(Sec). O-Phosphoseryl-tRNA(Sec) + Selenophosphoric acid + H2O <=> L-Selenocysteinyl-tRNA(Sec) + 2 Orthophosphate (R08224, EC 2.9.1.2). Catalysed by O-phospho-L-seryl-tRNASec:L-selenocysteinyl-tRNA synthase: SEPSECS (104288803).
Linoleate <=> Phosphatidylcholine. Phosphatidylcholine + H2O <=> 1-Acyl-sn-glycero-3-phosphocholine + Linoleate (R07064, EC 3.1.1.4). Catalysed by secretory phospholipase A2: 104281866, 104286498, PLA2G12A, PLA2G12B, PLA2G10, PLA2G1B, 104290805, 104290823, PLA2G2E; cytosolic phospholipase A2: PLA2G4A, 104289066, 104289067, 104289068, 104289079, 104289080, 104289081, PLA2G4F, 104295912; calcium-independent phospholipase A2: PLA2G6.
Glutaminyl-tRNA <=> L-Glutamine. ATP + L-Glutamine + tRNA(Gln) <=> AMP + Diphosphate + Glutaminyl-tRNA (R03652, EC 6.1.1.18). Catalysed by glutaminyl-tRNA synthetase: QARS1 (104293084).
L-Dopachrome <=> 5,6-Dihydroxyindole-2-carboxylate (R03673, EC 5.3.3.12). Catalysed by dopachrome tautomerase: DCT (104292274).
5,6-Dihydroxyindole-2-carboxylate <=> 5,6-Indolequinone-2-carboxylic acid. 2 5,6-Dihydroxyindole-2-carboxylate + Oxygen <=> 2 5,6-Indolequinone-2-carboxylic acid + 2 H2O (R08965, EC 1.14.18.-). Catalysed by tyrosinase-related protein 1: TYRP1 (104292155).
5,6-Dihydroxyindole <=> Indole-5,6-quinone. 2 5,6-Dihydroxyindole + Oxygen <=> 2 Indole-5,6-quinone + 2 H2O (R04884, EC 1.14.18.1). Catalysed by tyrosinase: TYR.
2-Dehydro-3-deoxy-L-fuconate <=> L-Fuconate. L-Fuconate <=> 2-Dehydro-3-deoxy-L-fuconate + H2O (R03688, EC 4.2.1.68). Catalysed by L-fuconate dehydratase: ENOSF1 (104287912).
Aminoacetone <=> Methylglyoxal. Aminoacetone + H2O + Oxygen <=> Methylglyoxal + Ammonia + Hydrogen peroxide (R02529, EC 1.4.3.21, 1.4.3.4). Catalysed by monoamine oxidase: 104293757, 104293764; primary-amine oxidase: 104295748, 104295846, 104295942.
Linoleoyl-CoA <=> gamma-Linolenoyl-CoA. Linoleoyl-CoA + 2 Ferrocytochrome b5 + Oxygen + 2 H+ <=> gamma-Linolenoyl-CoA + 2 Ferricytochrome b5 + 2 H2O (R03814, EC 1.14.19.3). Catalysed by acyl-CoA 6-desaturase (Delta-6 desaturase): FADS2 (104287520).
Tryparedoxin <=> Tryparedoxin disulfide. 2'-Deoxyribonucleoside diphosphate + Tryparedoxin disulfide + H2O <=> Ribonucleoside diphosphate + Tryparedoxin (R08363, EC 1.17.4.1). Catalysed by ribonucleoside-diphosphate reductase subunit M1: RRM1; ribonucleoside-diphosphate reductase subunit M2: RRM2B, RRM2.
Protein lysine <=> Protein N6-methyl-L-lysine. Protein lysine + S-Adenosyl-L-methionine <=> Protein N6-methyl-L-lysine + S-Adenosyl-L-homocysteine (R03875, EC 2.1.1.354, 2.1.1.355, 2.1.1.356, 2.1.1.357, 2.1.1.359, 2.1.1.360, 2.1.1.361, 2.1.1.364, 2.1.1.367, 2.1.1.370, 2.1.1.371, 2.1.1.60). Catalysed by [histone H3]-lysine9 N-methyltransferase (ecotropic virus integration site 1 protein): MECOM (104285912); [histone H3]-lysine4 N-trimethyltransferase ASH1L: ASH1L (104294109); [histone H3]-lysine4 N-trimethyltransferase MLL1: KMT2A (104296092); [histone H3]-lysine4 N-trimethyltransferase MLL2: KMT2D (104284814); [histone H3]-lysine4 N-trimethyltransferase MLL3: KMT2C (104288042); [histone H3]-lysine4 N-trimethyltransferase MLL5: KMT2E (104285138); [histone H3]-lysine9 N-trimethyltransferase SUV39H: SUV39H2 (104284642); [histone H3]-lysine9 N-trimethyltransferase EHMT: EHMT1 (104289057); [histone H3]-lysine4 N-trimethyltransferase SETD1: SETD1B (104282211); [histone H3]-lysine36 N-trimethyltransferase: SETD2 (104289689); [histone H3]-lysine36 N-dimethyltransferase NSD2: NSD2 (104284230); [histone H3]-lysine4 N-dimethyltransferase / [histone H3]-lysine27 N-dimethyltransferase: NSD3 (104283350); [histone H3]-lysine4/36 N-trimethyltransferase SMYD: SMYD1 (104284210), SMYD2 (104289557), SMYD3 (104294099); [histone H3]-lysine79 N-trimethyltransferase: DOT1L (104286459); [histone H4]-lysine20 N-methyltransferase SETD8: KMT5A (104282255); [histone H3]-lysine27 N-trimethyltransferase EZH2: EZH2 (104295308); [histone H3]-lysine4 N-methyltransferase: SETD7 (104292760); [histone H3]-lysine9 N-trimethyltransferase PRDM2: PRDM2 (104282935); [histone H3]-lysine36 N-dimethyltransferase SETMAR: 104284537; [histone H3]-lysine36 N-dimethyltransferase NSD1: NSD1 (104294123); [histone H3]-lysine27 N-trimethyltransferase EZH1: EZH1 (104295343); [histone H3]-lysine9 N-trimethyltransferase SETDB2: SETDB2 (104284087); calmodulin-lysine N-methyltransferase: CAMKMT (104282539); [histone H4]-lysine20 N-methyltransferase PRDM6: PRDM6 (104294239); [histone H3]-lysine9 N-methyltransferase: PRDM16 (104290516).
Protein N6-methyl-L-lysine <=> Protein N6,N6-dimethyl-L-lysine. S-Adenosyl-L-methionine + Protein N6-methyl-L-lysine <=> S-Adenosyl-L-homocysteine + Protein N6,N6-dimethyl-L-lysine (R04866, EC 2.1.1.354, 2.1.1.355, 2.1.1.356, 2.1.1.357, 2.1.1.359, 2.1.1.360, 2.1.1.362, 2.1.1.370, 2.1.1.371, 2.1.1.60). Catalysed by [histone H3]-lysine4 N-trimethyltransferase ASH1L: ASH1L; [histone H3]-lysine4 N-trimethyltransferase MLL1: KMT2A; [histone H3]-lysine4 N-trimethyltransferase MLL2: KMT2D; [histone H3]-lysine4 N-trimethyltransferase MLL3: KMT2C; [histone H3]-lysine4 N-trimethyltransferase MLL5: KMT2E; [histone H3]-lysine9 N-trimethyltransferase SUV39H: SUV39H2; [histone H3]-lysine9 N-trimethyltransferase EHMT: EHMT1; [histone H3]-lysine4 N-trimethyltransferase SETD1: SETD1B; [histone H3]-lysine36 N-trimethyltransferase: SETD2; [histone H3]-lysine36 N-dimethyltransferase NSD2: NSD2; [histone H3]-lysine4 N-dimethyltransferase / [histone H3]-lysine27 N-dimethyltransferase: NSD3; [histone H3]-lysine4/36 N-trimethyltransferase SMYD: SMYD1, SMYD2, SMYD3; [histone H3]-lysine79 N-trimethyltransferase: DOT1L; [histone H4]-N-methyl-L-lysine20 N-methyltransferase: KMT5B (104290287); [histone H3]-lysine27 N-trimethyltransferase EZH2: EZH2; [histone H3]-lysine9 N-trimethyltransferase PRDM2: PRDM2; [histone H3]-lysine36 N-dimethyltransferase SETMAR: 104284537; [histone H3]-lysine36 N-dimethyltransferase NSD1: NSD1; [histone H3]-lysine27 N-trimethyltransferase EZH1: EZH1; [histone H3]-lysine9 N-trimethyltransferase SETDB2: SETDB2; calmodulin-lysine N-methyltransferase: CAMKMT.
Protein N6,N6-dimethyl-L-lysine <=> Protein N6,N6,N6-trimethyl-L-lysine. S-Adenosyl-L-methionine + Protein N6,N6-dimethyl-L-lysine <=> S-Adenosyl-L-homocysteine + Protein N6,N6,N6-trimethyl-L-lysine (R04867, EC 2.1.1.354, 2.1.1.355, 2.1.1.356, 2.1.1.359, 2.1.1.360, 2.1.1.366, 2.1.1.60). Catalysed by [histone H3]-lysine4 N-trimethyltransferase ASH1L: ASH1L; [histone H3]-lysine4 N-trimethyltransferase MLL1: KMT2A; [histone H3]-lysine4 N-trimethyltransferase MLL2: KMT2D; [histone H3]-lysine4 N-trimethyltransferase MLL3: KMT2C; [histone H3]-lysine4 N-trimethyltransferase MLL5: KMT2E; [histone H3]-lysine9 N-trimethyltransferase SUV39H: SUV39H2; [histone H3]-lysine9 N-trimethyltransferase EHMT: EHMT1; [histone H3]-N6,N6-dimethyl-lysine9 N-methyltransferase: SETDB1 (104285442); [histone H3]-lysine4 N-trimethyltransferase SETD1: SETD1B; [histone H3]-lysine36 N-trimethyltransferase: SETD2; [histone H3]-lysine36 N-dimethyltransferase NSD2: NSD2; [histone H3]-lysine4 N-dimethyltransferase / [histone H3]-lysine27 N-dimethyltransferase: NSD3; [histone H3]-lysine4/36 N-trimethyltransferase SMYD: SMYD1, SMYD2, SMYD3; [histone H3]-lysine79 N-trimethyltransferase: DOT1L; [histone H3]-lysine27 N-trimethyltransferase EZH2: EZH2; [histone H3]-lysine9 N-trimethyltransferase PRDM2: PRDM2; [histone H3]-lysine36 N-dimethyltransferase NSD1: NSD1; [histone H3]-lysine27 N-trimethyltransferase EZH1: EZH1; [histone H3]-lysine9 N-trimethyltransferase SETDB2: SETDB2; calmodulin-lysine N-methyltransferase: CAMKMT.
Glutaminyl-tRNA <=> L-Glutamyl-tRNA(Gln). Glutaminyl-tRNA + L-Glutamate + Orthophosphate + ADP <=> L-Glutamyl-tRNA(Gln) + L-Glutamine + ATP + H2O (R03905, EC 6.3.5.7). Catalysed by aspartyl-tRNA(Asn)/glutamyl-tRNA(Gln) amidotransferase subunit A: QRSL1 (104294262); aspartyl-tRNA(Asn)/glutamyl-tRNA(Gln) amidotransferase subunit B: GATB (104294182); aspartyl-tRNA(Asn)/glutamyl-tRNA(Gln) amidotransferase subunit C: GATC (104289645).
Chondroitin <=> Dermatan (R04104, EC 5.1.3.19). Catalysed by chondroitin-glucuronate 5-epimerase: DSE (104282941), DSEL (104290033).
3-Hydroxyisovaleryl-CoA <=> 3-Methylcrotonyl-CoA. 3-Hydroxyisovaleryl-CoA <=> 3-Methylcrotonyl-CoA + H2O (R04137, EC 4.2.1.17). Catalysed by enoyl-CoA hydratase: ECHS1; enoyl-CoA hydratase / 3-hydroxyacyl-CoA dehydrogenase / 3,2-trans-enoyl-CoA isomerase: EHHADH; enoyl-CoA hydratase / long-chain 3-hydroxyacyl-CoA dehydrogenase: HADHA.
2-Acyl-1-alkyl-sn-glycero-3-phosphate <=> 1-Alkyl-2-acylglycerol. 2-Acyl-1-alkyl-sn-glycero-3-phosphate + H2O <=> 1-Alkyl-2-acylglycerol + Orthophosphate (R04162, EC 3.1.3.4). Catalysed by phospholipid phosphatase: PLPP3, PLPP2, PLPP1.
Globoside <=> alpha-D-Galactosyl-(1->4)-beta-D-galactosyl-(1->4)-beta-D-glucosyl-(1<->1)-ceramide. alpha-D-Galactosyl-(1->4)-beta-D-galactosyl-(1->4)-beta-D-glucosyl-(1<->1)-ceramide + N-Acetyl-D-galactosamine <=> Globoside + H2O (R04184, EC 3.2.1.52). Catalysed by hexosaminidase: HEXB, HEXA.
alpha-D-Galactosyl-(1->4)-beta-D-galactosyl-(1->4)-beta-D-glucosyl-(1<->1)-ceramide <=> Lactosylceramide. alpha-D-Galactosyl-(1->4)-beta-D-galactosyl-(1->4)-beta-D-glucosyl-(1<->1)-ceramide + H2O <=> D-Galactose + Lactosylceramide (R03618, EC 3.2.1.22). Catalysed by alpha-galactosidase: GLA.
(2S,3S)-3-Hydroxy-2-methylbutanoyl-CoA <=> 2-Methylacetoacetyl-CoA. (2S,3S)-3-Hydroxy-2-methylbutanoyl-CoA + NAD+ <=> 2-Methylacetoacetyl-CoA + NADH + H+ (R04203, EC 1.1.1.178, 1.1.1.35). Catalysed by 3-hydroxyacyl-CoA dehydrogenase: HADH; enoyl-CoA hydratase / 3-hydroxyacyl-CoA dehydrogenase / 3,2-trans-enoyl-CoA isomerase: EHHADH; 3-hydroxyacyl-CoA dehydrogenase / 3-hydroxy-2-methylbutyryl-CoA dehydrogenase: HSD17B10 (104291634).
(2S,3S)-3-Hydroxy-2-methylbutanoyl-CoA <=> 2-Methylbut-2-enoyl-CoA. (2S,3S)-3-Hydroxy-2-methylbutanoyl-CoA <=> 2-Methylbut-2-enoyl-CoA + H2O (R04204, EC 4.2.1.17). Catalysed by enoyl-CoA hydratase: ECHS1; enoyl-CoA hydratase / 3-hydroxyacyl-CoA dehydrogenase / 3,2-trans-enoyl-CoA isomerase: EHHADH; enoyl-CoA hydratase / long-chain 3-hydroxyacyl-CoA dehydrogenase: HADHA.
2-Methylbut-2-enoyl-CoA <=> (S)-2-Methylbutanoyl-CoA. (S)-2-Methylbutanoyl-CoA + Acceptor <=> 2-Methylbut-2-enoyl-CoA + Reduced acceptor (R03172, EC 1.3.8.1, 1.3.8.5, 1.3.8.7). Catalysed by butyryl-CoA dehydrogenase: ACADS; acyl-CoA dehydrogenase: 104285270, ACADM; short-chain 2-methylacyl-CoA dehydrogenase: ACADSB.
2-Aminoethylphosphonate <=> CMP-2-aminoethylphosphonate. CTP + 2-Aminoethylphosphonate <=> Diphosphate + CMP-2-aminoethylphosphonate (R04247, EC 2.7.7.14). Catalysed by ethanolamine-phosphate cytidylyltransferase: PCYT2.
CMP-2-aminoethylphosphonate <=> Diacylglyceryl-2-aminoethylphosphonate. CMP-2-aminoethylphosphonate + 1,2-Diacyl-sn-glycerol <=> CMP + Diacylglyceryl-2-aminoethylphosphonate (R04920, EC 2.7.8.1). Catalysed by ethanolaminephosphotransferase: 104282979, SELENOI; choline/ethanolamine phosphotransferase: CEPT1.
trans-3-Hydroxy-L-proline <=> 1-Pyrroline-2-carboxylate. trans-3-Hydroxy-L-proline <=> 1-Pyrroline-2-carboxylate + H2O (R04374, EC 4.2.1.77). Catalysed by trans-L-3-hydroxyproline dehydratase: L3HYPDH (104286951).
O-1-Alk-1-enyl-2-acyl-sn-glycero-3-phosphoethanolamine <=> 1-Alkyl-2-acylglycerophosphoethanolamine. 1-Alkyl-2-acylglycerophosphoethanolamine + 2 Ferrocytochrome b5 + Oxygen + 2 H+ <=> O-1-Alk-1-enyl-2-acyl-sn-glycero-3-phosphoethanolamine + 2 Ferricytochrome b5 + 2 H2O (R04571, EC 1.14.19.77). Catalysed by plasmanylethanolamine desaturase: PEDS1 (104293932).
O-1-Alk-1-enyl-2-acyl-sn-glycero-3-phosphoethanolamine <=> 1-Alkenyl-2-acylglycerol. O-1-Alk-1-enyl-2-acyl-sn-glycero-3-phosphoethanolamine + CMP <=> 1-Alkenyl-2-acylglycerol + CDP-ethanolamine (R07384, EC 2.7.8.1). Catalysed by ethanolaminephosphotransferase: 104282979, SELENOI; choline/ethanolamine phosphotransferase: CEPT1.
O-1-Alk-1-enyl-2-acyl-sn-glycero-3-phosphoethanolamine <=> 2-Acyl-1-(1-alkenyl)-sn-glycero-3-phosphate. O-1-Alk-1-enyl-2-acyl-sn-glycero-3-phosphoethanolamine + H2O <=> 2-Acyl-1-(1-alkenyl)-sn-glycero-3-phosphate + Ethanolamine (R07385, EC 3.1.4.4). Catalysed by phospholipase D1/2: PLD1; phospholipase D3/4: PLD4, PLD3.
Phosphatidylinositol-3,4,5-trisphosphate <=> 1-Phosphatidyl-D-myo-inositol 4,5-bisphosphate. Phosphatidylinositol-3,4,5-trisphosphate + H2O <=> 1-Phosphatidyl-D-myo-inositol 4,5-bisphosphate + Orthophosphate (R04513, EC 3.1.3.67). Catalysed by phosphatidylinositol-3,4,5-trisphosphate 3-phosphatase and dual-specificity protein phosphatase PTEN: PTEN.
Phosphatidylinositol-3,4,5-trisphosphate <=> 1-Phosphatidyl-D-myo-inositol 4,5-bisphosphate. ATP + 1-Phosphatidyl-D-myo-inositol 4,5-bisphosphate <=> ADP + Phosphatidylinositol-3,4,5-trisphosphate (R04545, EC 2.7.1.153). Catalysed by phosphatidylinositol-4,5-bisphosphate 3-kinase catalytic subunit alpha/beta/delta: PIK3CB (104282648), PIK3CD (104290469), PIK3CA (104295548); phosphatidylinositol-4,5-bisphosphate 3-kinase catalytic subunit gamma: PIK3CG (104291598).
D-Galactosyl-N-acetyl-D-galactosaminyl-(N-acetylneuraminyl)-D-galactosyl-D-glucosylceramide <=> N-Acetyl-D-galactosaminyl-(N-acetylneuraminyl)-D-galactosyl-D-glucosylceramide. D-Galactosyl-N-acetyl-D-galactosaminyl-(N-acetylneuraminyl)-D-galactosyl-D-glucosylceramide + H2O <=> N-Acetyl-D-galactosaminyl-(N-acetylneuraminyl)-D-galactosyl-D-glucosylceramide + D-Galactose (R04633, EC 3.2.1.23). Catalysed by beta-galactosidase: GLB1.
N-Acetyl-D-galactosaminyl-(N-acetylneuraminyl)-D-galactosyl-D-glucosylceramide <=> GM3. N-Acetyl-D-galactosaminyl-(N-acetylneuraminyl)-D-galactosyl-D-glucosylceramide + H2O <=> GM3 + N-Acetyl-D-galactosamine (R04586, EC 3.2.1.52). Catalysed by hexosaminidase: HEXB, HEXA.
GM3 <=> Lactosylceramide. Lactosylceramide + N-Acetylneuraminate <=> GM3 + H2O (R03491, EC 3.2.1.18). Catalysed by sialidase-2/3/4: NEU4, NEU2.
17alpha,21-Dihydroxy-5beta-pregnane-3,11,20-trione <=> Cortisone. 17alpha,21-Dihydroxy-5beta-pregnane-3,11,20-trione + NADP+ <=> Cortisone + NADPH + H+ (R02893, EC 1.3.1.3). Catalysed by 3-oxo-5-beta-steroid 4-dehydrogenase: AKR1D1.
Dihydrocortisol <=> Cortisol. Dihydrocortisol + NADP+ <=> Cortisol + NADPH + H+ (R02841, EC 1.3.1.3). Catalysed by 3-oxo-5-beta-steroid 4-dehydrogenase: AKR1D1.
21-Deoxycortisol <=> 11beta-Hydroxyprogesterone. 21-Deoxycortisol + [Oxidized NADPH---hemoprotein reductase] + H2O <=> 11beta-Hydroxyprogesterone + [Reduced NADPH---hemoprotein reductase] + Oxygen (R04852, EC 1.14.14.19). Catalysed by steroid 17alpha-monooxygenase / 17alpha-hydroxyprogesterone deacetylase: 104283370.
5-Hydroxyindoleacetaldehyde <=> 5-Hydroxyindoleacetate. 5-Hydroxyindoleacetaldehyde + NAD+ + H2O <=> 5-Hydroxyindoleacetate + H+ + NADH (R04903, EC 1.2.1.3). Catalysed by aldehyde dehydrogenase (NAD+): ALDH2, 104284374, 104284405; aldehyde dehydrogenase family 9 member A1: ALDH9A1; aldehyde dehydrogenase family 7 member A1: ALDH7A1.
5-Hydroxyindoleacetaldehyde <=> 5-Hydroxyindoleacetate. 5-Hydroxyindoleacetaldehyde + Oxygen + H2O <=> 5-Hydroxyindoleacetate + Hydrogen peroxide (R04904, EC 1.2.3.1). Catalysed by aldehyde oxidase: AOX1, 104291038.
5-Hydroxykynurenamine <=> 4,6-Dihydroxyquinoline. 5-Hydroxykynurenamine + H2O + Oxygen <=> 4,6-Dihydroxyquinoline + Ammonia + Hydrogen peroxide + H2O (R04908, EC 1.4.3.4). Catalysed by monoamine oxidase: 104293757, 104293764.
5-Hydroxykynurenamine <=> 5-Hydroxykynurenine. 5-Hydroxykynurenamine + CO2 <=> 5-Hydroxykynurenine (R04909, EC 4.1.1.28). Catalysed by aromatic-L-amino-acid/L-tryptophan decarboxylase: DDC.
Se-Methyl-L-selenocysteine <=> Methaneselenol. Se-Methyl-L-selenocysteine + H2O <=> Pyruvate + Ammonia + Methaneselenol (R09366, EC 4.4.1.1, 4.4.1.13). Catalysed by kynurenine---oxoglutarate transaminase / cysteine-S-conjugate beta-lyase / glutamine---phenylpyruvate transaminase: KYAT3, KYAT1; cystathionine gamma-lyase: CTH.
L-Selenocystathionine <=> Selenohomocysteine. L-Selenocystathionine + H2O <=> Selenohomocysteine + Ammonia + Pyruvate (R04941, EC 4.4.1.13). Catalysed by kynurenine---oxoglutarate transaminase / cysteine-S-conjugate beta-lyase / glutamine---phenylpyruvate transaminase: KYAT3, KYAT1.
Selenohomocysteine <=> L-Selenomethionine. Selenohomocysteine + 5-Methyltetrahydropteroyltri-L-glutamate <=> L-Selenomethionine + Tetrahydropteroyltri-L-glutamate (R09365, EC 2.1.1.13). Catalysed by 5-methyltetrahydrofolate--homocysteine methyltransferase: MTR.
L-Selenomethionine <=> Methaneselenol. L-Selenomethionine + H2O <=> Methaneselenol + Ammonia + 2-Oxobutanoate (R04770, EC 4.4.1.1). Catalysed by cystathionine gamma-lyase: CTH.
L-Selenomethionine <=> Selenomethionyl-tRNA(Met). ATP + L-Selenomethionine + tRNA(Met) <=> AMP + Diphosphate + Selenomethionyl-tRNA(Met) (R04773, EC 6.1.1.10). Catalysed by methionyl-tRNA synthetase: MARS1 (104292333), MARS2 (104292644).
D-Urobilinogen <=> Bilirubin beta-diglucuronide. Bilirubin beta-diglucuronide + 2 H2O + 3 Reduced acceptor <=> D-Urobilinogen + 2 D-Glucuronate + 3 Acceptor (R04979, EC 3.2.1.31). Catalysed by beta-glucuronidase: GUSB.
GA1 <=> GA2. GA1 + H2O <=> GA2 + D-Galactose (R05112, EC 3.2.1.23). Catalysed by beta-galactosidase: GLB1.
GA2 <=> Lactosylceramide. GA2 + H2O <=> Lactosylceramide + N-Acetyl-D-galactosamine (R03492, EC 3.2.1.52). Catalysed by hexosaminidase: HEXB, HEXA.
trans-3-Chloroacrylic acid <=> trans-3-Chloroallyl aldehyde. trans-3-Chloroallyl aldehyde + H2O <=> trans-3-Chloroacrylic acid + 2 H+ (R05237, EC 1.2.1.3). Catalysed by aldehyde dehydrogenase (NAD+): ALDH2, 104284374, 104284405.
trans-3-Chloroallyl aldehyde <=> trans-3-Chloro-2-propene-1-ol. trans-3-Chloro-2-propene-1-ol + NAD+ <=> trans-3-Chloroallyl aldehyde + NADH + H+ (R05233, EC 1.1.1.1). Catalysed by S-(hydroxymethyl)glutathione dehydrogenase / alcohol dehydrogenase: ADH5.
cis-3-Chloroacrylic acid <=> cis-3-Chloroallyl aldehyde. cis-3-Chloroallyl aldehyde + H2O <=> cis-3-Chloroacrylic acid + 2 H+ (R05238, EC 1.2.1.3). Catalysed by aldehyde dehydrogenase (NAD+): ALDH2, 104284374, 104284405.
cis-3-Chloroallyl aldehyde <=> cis-3-Chloro-2-propene-1-ol. cis-3-Chloro-2-propene-1-ol + NAD+ <=> cis-3-Chloroallyl aldehyde + NADH + H+ (R05234, EC 1.1.1.1). Catalysed by S-(hydroxymethyl)glutathione dehydrogenase / alcohol dehydrogenase: ADH5.
Chloroacetic acid <=> Chloroacetaldehyde. Chloroacetaldehyde + NAD+ + H2O <=> Chloroacetic acid + NADH + H+ (R05286, EC 1.2.1.3). Catalysed by aldehyde dehydrogenase (NAD+): ALDH2, 104284374, 104284405.
1-Phosphatidyl-1D-myo-inositol 3,5-bisphosphate <=> 1-Phosphatidyl-1D-myo-inositol 3-phosphate. ATP + 1-Phosphatidyl-1D-myo-inositol 3-phosphate <=> ADP + 1-Phosphatidyl-1D-myo-inositol 3,5-bisphosphate (R05802, EC 2.7.1.150). Catalysed by 1-phosphatidylinositol-3-phosphate 5-kinase: 104288032.
Sialyl-Tn antigen <=> Tn antigen. CMP-N-acetylneuraminate + Tn antigen <=> CMP + Sialyl-Tn antigen (R05911, EC 2.4.3.3). Catalysed by alpha-N-acetylgalactosaminide alpha-2,6-sialyltransferase (sialyltransferase 7A): ST6GALNAC1.
GT1aalpha <=> GD1a. CMP-N-acetylneuraminate + GD1a <=> CMP + GT1aalpha (R05945). Catalysed by N-acetylgalactosaminide alpha-2,6-sialyltransferase (sialyltransferase 7F): ST6GALNAC6 (104289177).
GQ1balpha <=> GT1b. CMP-N-acetylneuraminate + GT1b <=> CMP + GQ1balpha (R05951). Catalysed by N-acetylgalactosaminide alpha-2,6-sialyltransferase (sialyltransferase 7F): ST6GALNAC6.
GD1a <=> GM1b. CMP-N-acetylneuraminate + GM1b <=> CMP + GD1a (R05959, EC 2.4.3.7). Catalysed by N-acetylgalactosaminide alpha-2,6-sialyltransferase (sialyltransferase 7C): ST6GALNAC3; N-acetylgalactosaminide alpha-2,6-sialyltransferase (sialyltransferase 7E): ST6GALNAC5 (104286297); N-acetylgalactosaminide alpha-2,6-sialyltransferase (sialyltransferase 7F): ST6GALNAC6.
Forssman antigen <=> Globoside. UDP-N-acetyl-D-galactosamine + Globoside <=> UDP + Forssman antigen (R05965, EC 2.4.1.88). Catalysed by globoside alpha-N-acetylgalactosaminyltransferase: GBGT1.
Forssman antigen <=> Globoside. H2O + Forssman antigen <=> N-Acetyl-D-galactosamine + Globoside (R05966, EC 3.2.1.49). Catalysed by alpha-N-acetylgalactosaminidase: NAGA (104295511).

Name of this pathway: Metabolic pathways - Charadrius vociferus (killdeer)
KEGG pathway cvf01100
